AGORA 1.03 Listeria monocytogenes 4a L99: Alanine and aspartate metabolism
Organism: Listeria monocytogenes 4a L99
9 reactions and 12 genes.

- L-alanine + H2O + NAD+ ⇌ H+ + NADH + Ammonium + pyruvate in the cytosol. Alanine dehydrogenase (EC 1.4.1.1), encoded by 565047.3.peg.1658.
- L-alanine ⇌ D-alanine in the cytosol. Alanine Racemase (EC 5.1.1.1), encoded by 565047.3.peg.909.
- 2 D-alanine + ATP → ADP + D-Alanyl-D-alanine + H+ + phosphate in the cytosol. D-alanine--D-alanine ligase (EC 6.3.2.4), encoded by 565047.3.peg.876.
- D-alanine + FAD + H2O → FADH2 + Ammonium + pyruvate in the cytosol. D-Amino acid dehydrogenase (EC 1.4.99.1), encoded by 565047.3.peg.1993.
- N(omega)-(L-Arginino)succinate ⇌ L-argininium(1+) + Fumarate in the cytosol. Argininosuccinate Lyase (EC 4.3.2.1), encoded by 565047.3.peg.2179.
- L-aspartate(1-) + ATP + L-citrulline ⇌ AMP + N(omega)-(L-Arginino)succinate + H+ + Diphosphate in the cytosol. argininosuccinate synthase, reversible, encoded by 565047.3.peg.2178.
- L-aspartate(1-) + ATP + L-glutamine + H2O → AMP + L-asparagine + L-glutamate(1-) + H+ + Diphosphate in the cytosol. Asparagine Synthase (Glutamine-Hydrolysing) (EC 6.3.5.4), encoded by 565047.3.peg.1743.
- L-asparagine + H2O → L-aspartate(1-) + Ammonium in the cytosol. L-Asparagine Amidohydrolase / Cyanoamino Acid Metabolism / Nitrogen Metabolism Ec:3.5.1.1 Ec:3.5.1.38, encoded by 565047.3.peg.2023.
- 2-Oxoglutarate + L-aspartate(1-) ⇌ L-glutamate(1-) + Oxaloacetate in the cytosol. Aspartate Transaminase (EC 2.6.1.1), encoded by 565047.3.peg.2404 or 565047.3.peg.1980 or 565047.3.peg.2188 or 565047.3.peg.2344.

Genes: 565047.3.peg.876, 565047.3.peg.1658, 565047.3.peg.909, 565047.3.peg.2179, 565047.3.peg.2178, 565047.3.peg.1743, 565047.3.peg.2404, 565047.3.peg.1980, 565047.3.peg.2188, 565047.3.peg.2344, 565047.3.peg.1993, 565047.3.peg.2023